LPL_RA7 (Devlin-Moyer/macaw): adenosine ribonucleotides de novo biosynthesis
Organism: Lactiplantibacillus plantarum WCFS1
4 reactions and 6 genes.

1. AMP kinase;adenylate kinase, EC 2.7.4.3
   AMP + ATP → 2 ADP  (system)
   Genes: lp_1058

2. ATP synthase;H+-translocating V-ATPase, EC 3.6.3.14
   ADP + H+ + phosphate ⇌ ATP + H2O  (system)
   Genes: lp_2364 or lp_2365 or lp_2366

3. adenylosuccinate synthetase;adenylosuccinate synthase, EC 6.3.4.4
   GTP + IMP + L-aspartate → adenylo-succinate + GDP + 2 H+ + phosphate  (system)
   Genes: lp_3270

4. adenylosuccinate lyase, EC 4.3.2.2
   adenylo-succinate ⇌ AMP + fumarate  (system)
   Genes: lp_3269

Genes: lp_1058, lp_3269, lp_2364, lp_2365, lp_2366, lp_3270